One subsystem of SRR9275321.asm1 (Gibbons-Lab/2021_microbiome_course_data), a genome-scale metabolic model of an organism or community that the file does not name: 6 reactions and 4 genes.
The model file names no subsystems; reactions are grouped by the subsystem or pathway that their identifiers have in BiGG, VMH, KEGG or MetaCyc, so a group may be only a fragment of its pathway.

reaction | equation | compartment | EC | gene rule | PMID
A6PAG | ATP + D-Galactose -> ADP + D-Galactose 6-phosphate + H+ | cytosol | - | - | -
A6PAG2 | ATP + Beta D-Galactose -> ADP + D-Galactose 6-phosphate + H+ | cytosol | - | - | -
ABFPT2 | ATP + Beta-D-fructose -> ADP + D-Fructose 6-phosphate + H+ | cytosol | - | - | -
D Fructose 1 phosphate D glyceraldehyde 3 phosphate lyase | D-Fructose 1-phosphate <-> Dihydroxyacetone phosphate + D-Glyceraldehyde | cytosol | 4.1.2.13 | k141_38_73 | -
Mannose 1 phosphate guanylyltransferase | GTP + H+ + D-Mannose 1-phosphate -> GDP-D-mannose + Diphosphate | cytosol | 2.7.7.13 | k141_25_4 or k141_37_166 | -
D sorbitol dehydrogenase  D fructose producing | Nicotinamide adenine dinucleotide + D-Sorbitol -> D-Fructose + H+ + Nicotinamide adenine dinucleotide - reduced | cytosol | 1.1.1.14, 1.1.1.15 | k141_33_353 | -

Subsystem: Fructose and mannose metabolism